A KEGG organism pathway
Organism: Francisella tularensis subsp. holarctica F92 (Prokaryotes > Bacteria > other Gammaproteobacteria > Francisella)
Projected from a reference pathway through KEGG orthologs, so not all of it need apply to this organism.
Only part of this genome's gene assignments is listed here.

[Reactions]
  L-Aspartate => 4-Phospho-L-aspartate. ATP + L-Aspartate <=> ADP + 4-Phospho-L-aspartate (R00480, EC 2.7.2.4). Catalysed by bifunctional aspartokinase / homoserine dehydrogenase 1: F92_02685.
  4-Phospho-L-aspartate => L-Aspartate 4-semialdehyde. L-Aspartate 4-semialdehyde + Orthophosphate + NADP+ <=> 4-Phospho-L-aspartate + NADPH + H+ (R02291, EC 1.2.1.11). Catalysed by aspartate-semialdehyde dehydrogenase: F92_02680.
  meso-2,6-Diaminoheptanedioate => UDP-N-acetylmuramoyl-L-alanyl-gamma-D-glutamyl-meso-2,6-diaminopimelate. ATP + UDP-N-acetylmuramoyl-L-alanyl-D-glutamate + meso-2,6-Diaminoheptanedioate <=> ADP + Orthophosphate + UDP-N-acetylmuramoyl-L-alanyl-gamma-D-glutamyl-meso-2,6-diaminopimelate (R02788, EC 6.3.2.13). Catalysed by UDP-N-acetylmuramoyl-L-alanyl-D-glutamate--2,6-diaminopimelate ligase: F92_02660.
  UDP-N-acetylmuramoyl-L-alanyl-gamma-D-glutamyl-meso-2,6-diaminopimelate => UDP-N-acetylmuramoyl-L-alanyl-D-glutamyl-6-carboxy-L-lysyl-D-alanyl-D-alanine. ATP + UDP-N-acetylmuramoyl-L-alanyl-gamma-D-glutamyl-meso-2,6-diaminopimelate + D-Alanyl-D-alanine <=> ADP + Orthophosphate + UDP-N-acetylmuramoyl-L-alanyl-D-glutamyl-6-carboxy-L-lysyl-D-alanyl-D-alanine (R04617, EC 6.3.2.10). Catalysed by UDP-N-acetylmuramoyl-tripeptide--D-alanyl-D-alanine ligase: F92_02670.
  L-Homoserine <=> L-Aspartate 4-semialdehyde. L-Homoserine + NAD+ <=> L-Aspartate 4-semialdehyde + NADH + H+ (R01773, EC 1.1.1.3). Catalysed by bifunctional aspartokinase / homoserine dehydrogenase 1: F92_02685.
  L-Homoserine <=> L-Aspartate 4-semialdehyde. L-Homoserine + NADP+ <=> L-Aspartate 4-semialdehyde + NADPH + H+ (R01775, EC 1.1.1.3). Catalysed by bifunctional aspartokinase / homoserine dehydrogenase 1: F92_02685.

The pathway described above: Lysine biosynthesis - Francisella tularensis subsp. holarctica F92
KEGG pathway fts00300
Class: Metabolism > Amino acid metabolism
